One subsystem of AGORA2 Helicobacter pylori UM045, a genome-scale metabolic model of Helicobacter pylori UM045, version 2.01: 3 reactions and 3 genes.
Reactions are grouped by the subsystem they have in other AGORA2 strains.

1. CMP-N-acetylneuraminate:alpha-N-acetylneuraminyl-2,3-beta-D-galactoside alpha-2,8-N-acetylneuraminyltransferase
   CMP-N-acetyl-beta-neuraminate(2-) + alpha-N-acetylneuraminosyl-(2->3)-beta-D-galactosyl-(1->4)-beta-D-glucosylceramide(1-) <=> CMP + GD3 + H+  (cytoplasm)
   Genes: H268_RS0107330

2. CMP-N-acetylneuraminate:alpha-N-acetylneuraminyl-2,3-beta-D-galactoside alpha-2,8-N-acetylneuraminyltransferase
   alpha-N-Acetylneuraminyl-2,3-beta-D-galactosyl-R + CMP-N-acetyl-beta-neuraminate(2-) <=> alpha-N-Acetylneuraminyl-2,8-alpha-N-acetylneuraminyl-2,3-beta-D- galactosyl-R + CMP + H+  (cytoplasm)
   Genes: H268_RS0107330

3. UDP-alpha-D-galactose:D-galactosyl-(1->4)-beta-D-glucosyl-R 3-beta-galactosyltransferase
   D-Galactosyl-1,4-beta-D-glucosyl-R + UDP-D-galactose(2-) <=> D-Galactosyl-1,3-beta-D-galactosyl-1,4-beta-D-glucosyl-R + H+ + UDP  (cytoplasm)
   Genes: H268_RS0106310 or WP_024118394.1

Subsystem: N-glycan degradation